Cell Envelope Biosynthesis, Lipid A Biosynthesis in Pseudomonas putida KT2440
Subsystem of m9-EX_T4hcinnm_e:2.02-EX_fer_e:1.4505Context_Model (extrevaro/e-merlin), a genome-scale metabolic model of Pseudomonas putida KT2440. It holds 13 reactions and 14 genes.
The model file names no subsystems; reactions are grouped by the subsystem or pathway that their identifiers have in BiGG, VMH, KEGG or MetaCyc, so a group may be only a fragment of its pathway.

1. UDP N acetylglucosamine acyltransferase  hydroxydecanoyl
   (R)-3-Hydroxydecanoyl-[acyl-carrier protein] + UDP-N-acetyl-D-glucosamine ⇌ Acyl carrier protein + UDP 3 O 3 hydroxydecanoyl N acetylglucosamine  (cytosol)
   Genes: PP_1603 and PP_1915

2. UDP 3 O acetylglucosamine deacetylase  hydroxydecanoil
   H2O + UDP 3 O 3 hydroxydecanoyl N acetylglucosamine → Acetate + UDP 3 O 3 hydroxydecanoyl D glucosamine  (cytosol)
   Genes: PP_1343

3. UDP 3 O  3 hydroxymyristoyl glucosamine acyltransferase
   (R)-3-Hydroxydodecanoyl-[acyl-carrier protein] + UDP 3 O 3 hydroxydecanoyl D glucosamine → Acyl carrier protein + H+ + UDP 2 3 3 hydroxydode decanoyl glucosamine  (cytosol)
   Genes: PP_1601

4. Lipid A disaccaride synthase
   2 3 3 hydroxydode decanoyl beta D glucosaminyl 1 phosphate + UDP 2 3 3 hydroxydode decanoyl glucosamine → H+ + Lipid A Disaccharide dode and decanoyl + UDP C9H11N2O12P2  (cytosol)
   Genes: PP_1604

5. Tetraacyldisaccharide 4 kinase
   ATP C10H12N5O13P3 + Lipid A Disaccharide dode and decanoyl → ADP C10H12N5O10P2 + H+ + Lipid IV A pseudomonas 2 3 2 3 Bis beta hydroxydeca dodecayl D glucosaminyl 1 6 beta D glucosamine 1 4 bisphosphate  (cytosol)
   Genes: PP_1900

6. 3 deoxy D manno octulosonic acid transferase
   CMP-3-deoxy-D-manno-octulosonate + Lipid IV A pseudomonas 2 3 2 3 Bis beta hydroxydeca dodecayl D glucosaminyl 1 6 beta D glucosamine 1 4 bisphosphate → CMP C9H12N3O8P + H+ + KDO lipid IV A pseudomonas  (cytosol)
   Genes: PP_4928

7. 3 deoxy D manno octulosonic acid transferase
   CMP-3-deoxy-D-manno-octulosonate + KDO lipid IV A pseudomonas → CMP C9H12N3O8P + H+ + KDO 2 lipid IV A pseudomonas  (cytosol)
   Genes: PP_4928

8. Endotoxin Synthesis  lauroyl transferase
   Dodecanoyl-ACP (n-C12:0ACP) + KDO 2 lipid IV A pseudomonas → Acyl carrier protein + KDO 2 lipid IV A kt with laurate  (cytosol)
   Genes: PP_0063 or PP_1735

9. Endotoxin Synthesis  myristoyl transferase
   Dodecanoyl-ACP (n-C12:0ACP) + KDO 2 lipid IV A kt with laurate → Acyl carrier protein + KDO 2 lipid A  (cytosol)
   Genes: PP_0063 or PP_1735

10. Kdo 2  hexa acyl lipid A hydroxylase
   2 2-Oxoglutarate + KDO 2 lipid A + 2 O2 → 2 CO2 + KDO 2 lipid A hydroxilated + 2 Succinate  (cytosol)
   Genes: PP_2423 or PP_4570

11. Heptosyltransferase I  LPS core synthesis
   ADP-L-glycero-D-manno-heptose + KDO 2 lipid A hydroxilated → ADP C10H12N5O10P2 + H+ + Heptosyl kdo2 lipidA from pseudomonas  (cytosol)
   Genes: PP_0342

12. Heptosyltransferase II  LPS core synthesis
   ADP-L-glycero-D-manno-heptose + Heptosyl kdo2 lipidA from pseudomonas → ADP C10H12N5O10P2 + H+ + Heptosyl heptosyl kdo2 lipidA from pseudomonas  (cytosol)
   Genes: PP_0341

13. UDP sugar hydrolase pseudomonas specific
   H2O + UDP 2 3 3 hydroxydode decanoyl glucosamine → 2 H+ + 2 3 3 hydroxydode decanoyl beta D glucosaminyl 1 phosphate + UMP C9H11N2O9P  (cytosol)
   Genes: PP_2902